One subsystem of Gut microbiome atlas model msp_0637, a genome-scale metabolic model of Alistipes sp. Marseille-P2431 (metagenomic species pangenome msp_0637): 9 reactions.
The model file names no subsystems; reactions are grouped by the subsystem or pathway that their identifiers have in BiGG, VMH, KEGG or MetaCyc, so a group may be only a fragment of its pathway.

1. 5-fluorouridine:phosphate alpha-D-ribosyltransferase, EC 2.4.2.3
   Ribose 1-phosphate + 5-FU <=> Phosphate + H+ + 5-Fluorouridine  (cytosol)

2. ATP:5-fluorouridine 5'-phosphotransferase, EC 2.7.1.48
   ATP + 5-Fluorouridine <=> ADP + 5-Fluorouridine monophosphate  (cytosol)

3. ATP:5-fluorodeoxyuridine 5'-phosphotransferase, EC 2.7.1.21
   ATP + Floxuridine => ADP + 5-Fluorodeoxyuridine monophosphate  (cytosol)

4. 6-thioinosine 5'-monophosphate:diphosphate, EC 2.4.2.8
   PRPP + Mercaptopurine <=> PPi + 6-Thioinosine 5'-monophosphate  (cytosol)

5. 6-thioinosine 5'-monophosphate:NAD+ oxidoreductase, EC 1.1.1.205
   H2O + NAD + 6-Thioinosine 5'-monophosphate <=> NADH + H+ + 6-Thioxanthine 5'-monophosphate  (cytosol)

6. 6-methylthiopurine 5'-monophosphate ribonucleotide:diphosphate, EC 2.4.2.8
   PRPP + 6-Methylmercaptopurine => PPi + 6-Methylthioinosine-5'-monophosphate  (cytosol)

7. 6-thioguanosine monophosphate:diphosphate, EC 2.4.2.8
   PRPP + Thioguanine <=> PPi + 6-Thioguanosine monophosphate  (cytosol)

8. 6-thioxanthine 5'-monophosphate:L-glutamine amido-ligase, EC 6.3.5.2
   PPi + AMP + L-Glutamate + H+ + 6-Thioguanosine monophosphate => H2O + ATP + L-Glutamine + 6-Thioxanthine 5'-monophosphate  (cytosol)

9. SN38 glucuronide glucuronosohydrolase, EC 3.2.1.31
   H2O + SN-38G => Glucuronate + SN-38  (cytosol)

Subsystem: Drug metabolism - other enzymes